L-phenylalanine biosynthesis I in Prevotella sp.
Subsystem of Prevotella_sp._TF2-5_[PrespTF25_FD]-draft (thh32/MiMiC2), a genome-scale metabolic model of Prevotella sp.. It holds 3 reactions and 1 gene.

1. L-Tryptophan:2-oxoglutarate aminotransferase, EC 2.6.1.1, 2.6.1.57, 2.6.1.27
   2-Oxoglutarate + L-Tryptophan <-> L-Glutamate + Indolepyruvate  (cytosol)
   Genes: scaffold00003_276775_275585
   KEGG R00684; MetaNetX MNXR104947

2. L-Phenylalanine:2-oxoglutarate aminotransferase, EC 2.6.1.1, 2.6.1.57, 2.6.1.27
   2-Oxoglutarate + L-Phenylalanine <-> L-Glutamate + Phenylpyruvate  (cytosol)
   Genes: scaffold00003_276775_275585
   MetaNetX MNXR102631

3. 5-Hydroxy-L-tryptophan:2-oxoglutarate aminotransferase, EC 2.6.1.1, 2.6.1.57, 2.6.1.27
   2-Oxoglutarate + 5-Hydroxy-L-tryptophan <-> L-Glutamate + 5-Hydroxyindolepyruvate  (cytosol)
   Genes: scaffold00003_276775_275585
   MetaNetX MNXR107675